MetaCyc:S-adenosyl-L-methionine salvage II in Arabidopsis thaliana
Subsystem of Model Exported from COBRA Toolbox (emilpaulitz/PCM), a genome-scale metabolic model of Arabidopsis thaliana. It holds 3 reactions and 12 genes.

- H2O, water + Adenosylhomocysteine => Homocysteine + Adenosine in the chloroplast. S-adenosyl-L-homocysteine hydrolase (EC 3.13.2.1), encoded by Potri.001G320500 or Potri.017G059400. Evidence and GPR from Uniprot or BRENDA
- Homocysteine + 5-Methyltetrahydropteroyltri-L-glutamate => L-Methionine + Tetrahydropteroyltri-L-glutamate in the chloroplast. 5-Methyltetrahydropteroyltri-L-glutamate:L-homocysteine S-methyltransferase (EC 2.1.1.14), encoded by MS3 [AT5G20980] or lcl_NC_003074.8_prot_NP_001118564.1_559 or lcl_NC_003074.8_prot_NP_187028.1_558 or lcl_NC_003074.8_prot_NP_850507.1_560 or lcl_NC_003076.8_prot_NP_001078599.1_3057 or lcl_NC_003076.8_prot_NP_001078611.1_3630 or lcl_NC_003076.8_prot_NP_197294.1_3058 or lcl_NC_003076.8_prot_NP_197598.2_3631.
- H2O, water + Adenosine 5-triphosphate + L-Methionine => Orthophosphate + Diphosphate, Pyrophosphate + S-Adenosylmethionine in the chloroplast. ATP:L-methionine S-adenosyltransferase (EC 2.5.1.6), encoded by GRMZM2G120302_T02.CDS or GRMZM2G120302_T01.CDS. Evidence and GPR from Uniprot or BRENDA